Biotin metabolism in Burkholderia ubonensis MSMB22
Subsystem of KBase model GCF_000959245.1, a genome-scale metabolic model of Burkholderia ubonensis MSMB22. It holds 3 reactions and 4 genes.
The model file names no subsystems; reactions are grouped by the subsystem or pathway that their identifiers have in BiGG, VMH, KEGG or MetaCyc, so a group may be only a fragment of its pathway.

1. 6-Carboxyhexanoyl-CoA:L-alanine C-carboxyhexanoyltransferase (decarboxylating), EC 2.3.1.47
   L-Alanine + H+ + Pimeloyl-CoA -> CoA + CO2 + 8-Amino-7-oxononanoate  (cytosol)
   Genes: BW23_RS24685

2. S-Adenosyl-L-methionine:8-amino-7-oxononanoate aminotransferase, EC 2.6.1.62
   S-Adenosyl-L-methionine + 8-Amino-7-oxononanoate <-> 7-8-Diaminononanoate + S-Adenosyl-4-methylthio-2-oxobutanoate  (cytosol)
   Genes: BW23_RS24690 and BW23_RS13105

3. 7,8-Diaminononanoate:carbon-dioxide cyclo-ligase, EC 6.3.3.3
   ATP + CO2 + 7-8-Diaminononanoate -> ADP + Phosphate + 3 H+ + Dethiobiotin  (cytosol)
   Genes: BW23_RS24680

Genes: BW23_RS24690, BW23_RS13105, BW23_RS24680, BW23_RS24685